Vitamin B12 metabolism in Escherichia coli 4 0522
Subsystem of AGORA2 Escherichia coli 4 0522, a genome-scale metabolic model of Escherichia coli 4 0522, version 2.01. It holds 21 reactions and 14 genes.

reaction | equation | compartment | EC | gene rule | PMID
ADCOBASr: adenosylcobinamide amidohydrolase | adenosyl-cobyric acid + 1-Aminopropan-2-ol ⇌ Adenosyl cobinamide + H2O | cytosol | 3.5.1.90 | WP_001307158.1 | -
ADOCBIK: Adenosyl cobinamide kinase | Adenosyl cobinamide + ATP → Adenosyl cobinamide phosphate + ADP + H+ | cytosol | 2.7.1.156 | EC40522_RS20415 or (WP_000951783.1 or EC40522_RS21965) | -
ACBIPGT: Adenosyl cobinamide phosphate guanyltransferase | Adenosyl cobinamide phosphate + GTP + H+ → Adenosine-GDP-cobinamide + Diphosphate | cytosol | 2.7.1.156 | 869681.4.1520_35.peg | -
ADOCBLS: Adenosylcobalamin 5-phosphate synthase | Adenosine-GDP-cobinamide + N1-(alpha-D-ribosyl)-5,6-dimethylbenzimidazole → Adenosylcobalamin + GMP + H+ | cytosol | 3.1.3.73 | 869681.4.1519_37.peg | -
CBLAT: cob(I)alamin adenosyltransferase | ATP + Cob(I)alamin + H+ ⇌ Adenosylcobalamin + triphosphate(5-) | cytosol | 2.5.1.17 | - | -
CBIAT: Cobinamide adenyltransferase | ATP + Cobinamide + H+ ⇌ Adenosyl cobinamide + triphosphate(5-) | cytosol | 2.5.1.17 | EC40522_RS06830 | -
ADOCBIK2: Adenosyl cobinamide kinase (GTP) | Adenosyl cobinamide + GTP → Adenosyl cobinamide phosphate + GDP + H+ | cytosol | 2.7.1.156 | EC40522_RS20415 or (WP_000951783.1 or EC40522_RS21965) | -
ADCPS1: adenosylcobinamide-phosphate synthase | adenosyl-cobyric acid + 1-Aminopropan-2-ol + ATP → Adenosyl cobinamide + ADP + H+ + phosphate | cytosol | 6.3.1.10 | 869681.4.2074.peg | -
ADCPS2: adenosylcobinamide-phosphate synthase | adenosyl-cobyric acid + D-1-Aminopropan-2-ol O-phosphate + ATP → Adenosyl cobinamide phosphate + ADP + H+ + phosphate | cytosol | 6.3.1.10 | 869681.4.2074.peg | -
CPC4MT: precorrin-4 C11-methyltransferase | S-Adenosyl-L-methionine + cobalt-precorrin 4 → S-Adenosyl-L-homocysteine + cobalt-precorrin 5 + H+ | cytosol | 2.1.1.133 | - | -
P1CM: S adenosyl L methionine precorrin 1 C methyltransferase | S-Adenosyl-L-methionine + Precorrin 1 ⇌ S-Adenosyl-L-homocysteine + dihydrosirohydrochlorin | cytosol | - | EC40522_RS10290 | -
UPP3MT3: S adenosyl L methionine uroporphyrinogen III C methyltransferase | S-Adenosyl-L-methionine + Uroporphyrinogen III ⇌ S-Adenosyl-L-homocysteine + H+ + Precorrin 1 | cytosol | - | EC40522_RS10290 | -
SHCHD2: sirohydrochlorin dehydrogenase (NAD) | dihydrosirohydrochlorin + NAD+ → H+ + NADH + sirohydrochlorin | cytosol | 1.3.1.76, 2.1.1.107 | 869681.4.3746_1_2.peg or 869681.4.3746_1_2.peg | -
SHCHF: sirohydrochlorin ferrochelatase | Fe2+ + sirohydrochlorin → 3 H+ + Siroheme | cytosol | 2.1.1.107, 1.3.1.76, 4.99.1.4 | EC40522_RS10290 | -
CPC5MT: precorrin-5 C1-methyltransferase | S-Adenosyl-L-methionine + cobalt-precorrin 5 + H2O → Acetaldehyde + S-Adenosyl-L-homocysteine + cobalt-precorrin 6 + H+ | cytosol | 2.1.1.- | - | -
CPPPGO2: Oxygen Independent coproporphyrinogen-III oxidase | 2 S-Adenosyl-L-methionine + Coproporphyrinogen III → 2 CO2 + 2 5-Deoxyadenosine + 2 L-methionine + Protoporphyrinogen IX | cytosol | 1.3.99.22 | EC40522_RS01895 | -
PPPGO3: protoporphyrinogen oxidase (anaerobic) | 3 Fumarate + Protoporphyrinogen IX → Protoporphyrin + 3 Succinate | cytosol | 1.3.3.4 | EC40522_RS01820 | -
CYRDAR: cob(II)yrinic acid a,c-diamide reductase | 2 Cob(II)yrinate a,c diamide + NADH → 2 Cob(I)yrinate a,c diamide + H+ + NAD+ | cytosol | 1.16.8.1 | - | -
CYRDAAT: cob(I)yrinic acid a,c-diamide adenosyltransferase | ATP + Cob(I)yrinate a,c diamide + H+ → Adenosyl cobyrinate diamide + triphosphate(5-) | cytosol | 2.5.1.17 | 869681.4.4517_31.peg | -
LTHRK: L threonine kinase | ATP + L-threonine → ADP + H+ + L-Threonine O-3-phosphate | cytosol | 2.7.1.177 | - | -
RZ5PP: alpha-ribazole 5-phosphate phosphatase | N1-(5-Phospho-alpha-D-ribosyl)-5,6-dimethylbenzimidazole + H2O → phosphate + N1-(alpha-D-ribosyl)-5,6-dimethylbenzimidazole | cytosol | 3.1.3.- | EC40522_RS14920 | -

Genes: 869681.4.1520_35.peg, WP_001307158.1, 869681.4.2074.peg, EC40522_RS20415, WP_000951783.1, EC40522_RS21965, 869681.4.1519_37.peg, EC40522_RS06830, EC40522_RS01895, 869681.4.4517_31.peg, EC40522_RS10290, EC40522_RS01820, EC40522_RS14920, 869681.4.3746_1_2.peg